One subsystem of Lactobacillus dextrinicus DSM 20335 (Tjmoutinho/Lactobacillus), a genome-scale metabolic model of Lapidilactobacillus dextrinicus DSM 20335: 4 reactions and 5 genes.
The model file names no subsystems; reactions are grouped by the subsystem or pathway that their identifiers have in BiGG, VMH, KEGG or MetaCyc, so a group may be only a fragment of its pathway.

1. dTDPglucose 4,6-hydro-lyase, EC 4.2.1.46
   dTDPglucose => H2O + dTDP-4-oxo-6-deoxy-D-glucose  (cytosol)
   Genes: 1423738_._3_._peg_._1214 or 1423738_._3_._peg_._950

2. 1D-myo-Inositol 3-phosphate phosphohydrolase, EC 3.1.3.25
   H2O + Inositol 3-phosphate => Phosphate + L-Inositol  (cytosol)
   Genes: 1423738_._3_._peg_._919

3. ATP:streptomycin 6-phosphotransferase, EC 2.7.1.72
   ATP + Streptomycin <=> ADP + Streptomycin 6-phosphate  (cytosol)
   Genes: 1423738_._3_._peg_._698

4. ATP:D-glucose 6-phosphotransferase, EC 2.7.1.1, 2.7.1.2
   ATP + D-Glucose <=> ADP + H+ + D-glucose-6-phosphate  (cytosol)
   Genes: 1423738_._3_._peg_._982

Subsystem: Streptomycin biosynthesis